# Phenylalanine, tyrosine and tryptophan biosynthesis - Haemophilus influenzae KR494 (serotype f)
KEGG pathway hik00400
Organism: Haemophilus influenzae KR494 (serotype f) (Prokaryotes > Bacteria > other Gammaproteobacteria > Haemophilus)
The steps and any description are KEGG's general ones. This genome's genes are matched to them by orthology.
Class: Metabolism > Amino acid metabolism

Shikimate pathway, phosphoenolpyruvate + erythrose-4P => chorismate (module M00022, complete in this genome)
(1) Phosphoenolpyruvate + D-Erythrose 4-phosphate => 2-Dehydro-3-deoxy-D-arabino-heptonate 7-phosphate. Phosphoenolpyruvate + D-Erythrose 4-phosphate + H2O <=> 2-Dehydro-3-deoxy-D-arabino-heptonate 7-phosphate + Orthophosphate (R01826, EC 2.5.1.54). Catalysed by 3-deoxy-7-phosphoheptulonate synthase: aroG (HifGL_001048).
(2) 2-Dehydro-3-deoxy-D-arabino-heptonate 7-phosphate => 3-Dehydroquinate. 2-Dehydro-3-deoxy-D-arabino-heptonate 7-phosphate <=> 3-Dehydroquinate + Orthophosphate (R03083, EC 4.2.3.4). Catalysed by 3-dehydroquinate synthase: aroB (HifGL_001650).
(3) 3-Dehydroquinate <=> 3-Dehydroshikimate. 3-Dehydroquinate <=> 3-Dehydroshikimate + H2O (R03084, EC 4.2.1.10). Catalysed by 3-dehydroquinate dehydratase II: aroQ (HifGL_000595).
(4) 3-Dehydroshikimate <=> Shikimate. Shikimate + NADP+ <=> 3-Dehydroshikimate + NADPH + H+ (R02413, EC 1.1.1.25). Catalysed by shikimate dehydrogenase: aroE (HifGL_000284).
(5) Shikimate => Shikimate 3-phosphate. ATP + Shikimate <=> ADP + Shikimate 3-phosphate (R02412, EC 2.7.1.71). Catalysed by shikimate kinase: aroK (HifGL_001651).
(6) Shikimate 3-phosphate <=> 5-O-(1-Carboxyvinyl)-3-phosphoshikimate. Phosphoenolpyruvate + Shikimate 3-phosphate <=> Orthophosphate + 5-O-(1-Carboxyvinyl)-3-phosphoshikimate (R03460, EC 2.5.1.19). Catalysed by 3-phosphoshikimate 1-carboxyvinyltransferase: aroA (HifGL_001259).
(7) 5-O-(1-Carboxyvinyl)-3-phosphoshikimate => Chorismate. 5-O-(1-Carboxyvinyl)-3-phosphoshikimate <=> Chorismate + Orthophosphate (R01714, EC 4.2.3.5). Catalysed by chorismate synthase: aroC (HifGL_000880).

Tryptophan biosynthesis, chorismate => tryptophan (module M00023, complete in this genome)
(1) Chorismate => Anthranilate. Chorismate + Ammonia <=> Anthranilate + Pyruvate + H2O (R00985, EC 4.1.3.27). Catalysed by anthranilate synthase component I: trpE (HifGL_001132); anthranilate synthase component II: HifGL_001133. Alternatively: Chorismate + L-Glutamine <=> Anthranilate + Pyruvate + L-Glutamate (R00986, EC 4.1.3.27). Catalysed by anthranilate synthase component I: trpE; anthranilate synthase component II: HifGL_001133.
(2) Anthranilate <=> N-(5-Phospho-D-ribosyl)anthranilate. N-(5-Phospho-D-ribosyl)anthranilate + Diphosphate <=> Anthranilate + 5-Phospho-alpha-D-ribose 1-diphosphate (R01073, EC 2.4.2.18). Catalysed by anthranilate phosphoribosyltransferase: trpD (HifGL_001135).
(3) N-(5-Phospho-D-ribosyl)anthranilate <=> 1-(2-Carboxyphenylamino)-1-deoxy-D-ribulose 5-phosphate (R03509, EC 5.3.1.24). Catalysed by indole-3-glycerol phosphate synthase / phosphoribosylanthranilate isomerase: trpC (HifGL_001136).
(4) 1-(2-Carboxyphenylamino)-1-deoxy-D-ribulose 5-phosphate <=> Indoleglycerol phosphate. 1-(2-Carboxyphenylamino)-1-deoxy-D-ribulose 5-phosphate <=> Indoleglycerol phosphate + CO2 + H2O (R03508, EC 4.1.1.48). Catalysed by indole-3-glycerol phosphate synthase / phosphoribosylanthranilate isomerase: trpC.
(5) Indoleglycerol phosphate <=> L-Tryptophan. L-Serine + Indoleglycerol phosphate <=> L-Tryptophan + D-Glyceraldehyde 3-phosphate + H2O (R02722, EC 4.2.1.20). Catalysed by tryptophan synthase alpha chain: trpA (HifGL_001099); tryptophan synthase beta chain: trpB (HifGL_001100).

Phenylalanine biosynthesis, chorismate => phenylpyruvate => phenylalanine (module M00024, partly present)
(1) Chorismate <=> Prephenate (R01715, EC 5.4.99.5). Catalysed by chorismate mutase / prephenate dehydratase: pheA (HifGL_001482); chorismate mutase / prephenate dehydrogenase: tyrA (HifGL_001238).
(2) Prephenate => Phenylpyruvate. Prephenate <=> Phenylpyruvate + H2O + CO2 (R01373, EC 4.2.1.51). Catalysed by chorismate mutase / prephenate dehydratase: pheA.
(3) Phenylpyruvate <=> L-Phenylalanine. L-Phenylalanine + 2-Oxoglutarate <=> Phenylpyruvate + L-Glutamate (R00694, EC 2.6.1.1, 2.6.1.9). Catalysed by aspartate aminotransferase: aspC (HifGL_001288); histidinol-phosphate aminotransferase: hisC2 (HifGL_001459).

Tyrosine biosynthesis, chorismate => HPP => tyrosine (module M00025, partly present)
(1) Chorismate <=> Prephenate. Reaction R01715 (pheA, tyrA), as in step 1 of module M00024.
(2) Prephenate <=> 3-(4-Hydroxyphenyl)pyruvate. Prephenate + NAD+ <=> 3-(4-Hydroxyphenyl)pyruvate + CO2 + NADH + H+ (R01728, EC 1.3.1.12). Catalysed by chorismate mutase / prephenate dehydrogenase: tyrA.
(3) 3-(4-Hydroxyphenyl)pyruvate <=> L-Tyrosine. L-Tyrosine + 2-Oxoglutarate <=> 3-(4-Hydroxyphenyl)pyruvate + L-Glutamate (R00734, EC 2.6.1.1, 2.6.1.9). Catalysed by aspartate aminotransferase: aspC; histidinol-phosphate aminotransferase: hisC2.

Further reactions
* L-Arogenate => L-Phenylalanine. L-Arogenate <=> L-Phenylalanine + H2O + CO2 (R00691, EC 4.2.1.51). Catalysed by chorismate mutase / prephenate dehydratase: pheA.
* Indoleglycerol phosphate <=> Indole. Indoleglycerol phosphate <=> Indole + D-Glyceraldehyde 3-phosphate (R02340, EC 4.2.1.20). Catalysed by tryptophan synthase alpha chain: trpA; tryptophan synthase beta chain: trpB.
* Indole => L-Tryptophan. L-Serine + Indole <=> L-Tryptophan + H2O (R00674, EC 4.2.1.20). Catalysed by tryptophan synthase alpha chain: trpA; tryptophan synthase beta chain: trpB.

Modules complete in this genome
* Shikimate pathway, phosphoenolpyruvate + erythrose-4P => chorismate (M00022)
* Tryptophan biosynthesis, chorismate => tryptophan (M00023)
